De Novo Triacylglycerol Biosynthesis TG(16:0/20:2(11Z,14Z)/22:5(4Z,7Z,10Z,13Z,16Z)) (SMP0074112, PW075128)

Organism: Bos taurus
Category: Metabolic
Propagated by homology from PW033679

Summary
A triglyceride (TG, triacylglycerol, TAG, or triacylglyceride) is an ester derived from glycerol and three fatty acids. Triglycerides are the main constituents of body fat in humans and other animals, as well as vegetable fat. They are also present in the blood to enable the bidirectional transference of adipose fat and blood glucose from the liver, and are a major component of human skin oils (Wikipedia). De novo biosynthesis of triglycerides is also known as the phosphatidic acid pathway, and it is mainly associated with the liver and adipose tissue. All membrane-localized enzymes are coloured dark green in the image. First, dihydroxyacetone phosphate (or glycerone phosphate) from glycolysis is used by the cytosolic enzyme glycerol-3-phosphate dehydrogenase [NAD(+)] to synthesize sn-glycerol 3-phosphate. Second, the mitochondrial outer membrane enzyme glycerol-3-phosphate acyltransferase esterifies an acyl-group to the sn-1 position of sn-glycerol 3-phosphate to form 1-acyl-sn-glycerol 3-phosphate (lysophosphatidic acid or LPA). The next three steps are localized to the endoplasmic reticulum membrane. The enzyme 1-acyl-sn-glycerol-3-phosphate acyltransferase converts LPA into phosphatidic acid (1,2-diacyl-sn-glycerol 3-phosphate) by esterifying an acyl-group to the sn-2 position of the glycerol backbone. Next, magnesium-dependent phosphatidate phosphatase catalyzes the conversion of phosphatidic acid into diacylglycerol. Last, the enzyme diacylglycerol O-acyltransferase synthesizes triacylglycerol from diacylglycerol and a fatty acyl-CoA.

Reactions and transport
1. NADH + Dihydroxyacetone phosphate + Hydrogen Ion => NAD + Glycerol 3-phosphate; catalysed by Glycerol-3-phosphate dehydrogenase [NAD(+)], cytoplasmic (GPD1)
2. Palmityl-CoA + Glycerol 3-phosphate => Coenzyme A + LPA(16:0/0:0); catalysed by Dihydroxyacetone phosphate acyltransferase (GNPAT)
3. Transport: LPA(16:0/0:0) [Mitochondrial Outer Membrane] => LPA(16:0/0:0) [Endoplasmic Reticulum Membrane]
4. LPA(16:0/0:0) + Eicosadienoyl-CoA => Coenzyme A + PA(16:0/20:2(11Z,14Z)); catalysed by 1-acyl-sn-glycerol-3-phosphate acyltransferase alpha (AGPAT1)
5. Water + PA(16:0/20:2(11Z,14Z)) => DG(16:0/20:2(11Z,14Z)/0:0) + Phosphate; catalysed by Lipin 1 (LPIN1)
6. Osbondoyl-CoA + DG(16:0/20:2(11Z,14Z)/0:0) => Coenzyme A + TG(16:0/20:2(11Z,14Z)/22:5(4Z,7Z,10Z,13Z,16Z)); catalysed by Diacylglycerol O-acyltransferase 1 (DGAT1)

Linked pathways
Glycolysis via Dihydroxyacetone phosphate

Proteins
Glycerol-3-phosphate dehydrogenase [NAD(+)], cytoplasmic (GPD1, Q5EA88); Dihydroxyacetone phosphate acyltransferase (GNPAT, A4IF87); Lipin 1 (LPIN1, E1BPE8); Diacylglycerol O-acyltransferase 1 (DGAT1, Q8MK44); 1-acyl-sn-glycerol-3-phosphate acyltransferase alpha (AGPAT1, Q95JH2)

Metabolites
Coenzyme A; DG(16:0/20:2(11Z,14Z)/0:0); Dihydroxyacetone phosphate; Eicosadienoyl-CoA; Glycerol 3-phosphate; Hydrogen Ion; LPA(16:0/0:0); NAD; NADH; Osbondoyl-CoA; PA(16:0/20:2(11Z,14Z)); Palmityl-CoA; Phosphate; TG(16:0/20:2(11Z,14Z)/22:5(4Z,7Z,10Z,13Z,16Z)); Water

References
PMID 8944226